model_Bpertussis_diamond_auto (BioSystemsUM/merlinv4_paper): Valine, leucine and isoleucine biosynthesis
Organism: an organism or community that the file does not name
18 reactions and 18 genes.

reaction | equation | compartment | EC | gene rule | PMID
R00226__in: (S)-2-Acetolactate + CO2 <=> 2 Pyruvate | (S)-2-Acetolactate + CO2 ⇌ 2 Pyruvate | inside | 2.2.1.6 | BP0467 or BP1860 or BP0773 or BP0790 or BP0860 or BP0789 | -
R08648__in: Pyruvate + 2-Oxobutanoate <=> (S)-2-Aceto-2-hydroxybutanoate + CO2 | 2-Oxobutanoate + Pyruvate ⇌ (S)-2-Aceto-2-hydroxybutanoate + CO2 | inside | 2.2.1.6 | (BP0789 and BP0790) or (BP0467 and BP0790) or (BP0790 and BP1860) | -
R05069__in: (S)-2-Aceto-2-hydroxybutanoate <=> (R)-3-Hydroxy-3-methyl-2-oxopentanoate | (S)-2-Aceto-2-hydroxybutanoate ⇌ (R)-3-Hydroxy-3-methyl-2-oxopentanoate | inside | 1.1.1.86, 5.4.99.3 | BP0791 | -
R05068__in: (R)-2,3-Dihydroxy-3-methylpentanoate + NADP+ <=> (R)-3-Hydroxy-3-methyl-2-oxopentanoate + NADPH + H+ | (R)-2,3-Dihydroxy-3-methylpentanoate + NADP+ ⇌ H+ + (R)-3-Hydroxy-3-methyl-2-oxopentanoate + NADPH | inside | 1.1.1.86 | BP0791 | -
R01214__in: L-Valine + 2-Oxoglutarate <=> 3-Methyl-2-oxobutanoic acid + L-Glutamate | 2-Oxoglutarate + L-Valine ⇌ L-Glutamate + 3-Methyl-2-oxobutanoic acid | inside | 2.6.1.42, 2.6.1.6 | BP3398 | -
R01090__in: L-Leucine + 2-Oxoglutarate <=> 4-Methyl-2-oxopentanoate + L-Glutamate | L-Leucine + 2-Oxoglutarate ⇌ L-Glutamate + 4-Methyl-2-oxopentanoate | inside | 2.6.1.42, 2.6.1.67, 2.6.1.6 | BP3398 | -
R02199__in: L-Isoleucine + 2-Oxoglutarate <=> (S)-3-Methyl-2-oxopentanoic acid + L-Glutamate | L-Isoleucine + 2-Oxoglutarate ⇌ L-Glutamate + (S)-3-Methyl-2-oxopentanoic acid | inside | 2.6.1.42 | BP3398 | -
R05070__in: (R)-2,3-Dihydroxy-3-methylpentanoate <=> (S)-3-Methyl-2-oxopentanoic acid + H2O | (R)-2,3-Dihydroxy-3-methylpentanoate ⇌ H2O + (S)-3-Methyl-2-oxopentanoic acid | inside | 4.2.1.9 | BP0289 or BP3043 | -
R01652__in: 4-Methyl-2-oxopentanoate + CO2 <=> (2S)-2-Isopropyl-3-oxosuccinate | 4-Methyl-2-oxopentanoate + CO2 ⇌ (2S)-2-Isopropyl-3-oxosuccinate | inside | 1.1.1.85 | BP2291 or BP1483 | -
R04426__in: (2R,3S)-3-Isopropylmalate + NAD+ <=> (2S)-2-Isopropyl-3-oxosuccinate + NADH + H+ | NAD+ + (2R,3S)-3-Isopropylmalate ⇌ H+ + NADH + (2S)-2-Isopropyl-3-oxosuccinate | inside | 1.1.1.85 | BP2291 or BP1483 | -
R01213__in: alpha-Isopropylmalate + CoA <=> Acetyl-CoA + 3-Methyl-2-oxobutanoic acid + H2O | alpha-Isopropylmalate + CoA ⇌ H2O + 3-Methyl-2-oxobutanoic acid + Acetyl-CoA | inside | 2.3.3.13 | BP0131 | -
R04441__in: (R)-2,3-Dihydroxy-3-methylbutanoate <=> 3-Methyl-2-oxobutanoic acid + H2O | (R)-2,3-Dihydroxy-3-methylbutanoate ⇌ H2O + 3-Methyl-2-oxobutanoic acid | inside | 4.2.1.9 | BP0289 or BP3043 | -
R04440__in: (R)-2,3-Dihydroxy-3-methylbutanoate + NADP+ <=> 3-Hydroxy-3-methyl-2-oxobutanoic acid + NADPH + H+ | NADP+ + (R)-2,3-Dihydroxy-3-methylbutanoate ⇌ H+ + NADPH + 3-Hydroxy-3-methyl-2-oxobutanoic acid | inside | 1.1.1.86 | BP0791 | -
R05071__in: (S)-2-Acetolactate <=> 3-Hydroxy-3-methyl-2-oxobutanoic acid | (S)-2-Acetolactate ⇌ 3-Hydroxy-3-methyl-2-oxobutanoic acid | inside | 1.1.1.86, 5.4.99.3 | BP0791 | -
R00996__in: L-Threonine <=> 2-Oxobutanoate + Ammonia | L-Threonine ⇌ 2-Oxobutanoate + Ammonia | inside | 4.3.1.19 | BP0798 or BP0139 | -
R00994__in: 2-Oxobutanoate + CO2 + NADH + H+ <=> D-erythro-3-Methylmalate + NAD+ | 2-Oxobutanoate + H+ + NADH + CO2 ⇌ D-erythro-3-Methylmalate + NAD+ | inside | 1.1.1.85 | BP2291 or BP1483 | -
R03968__in: alpha-Isopropylmalate <=> 2-Isopropylmaleate + H2O | alpha-Isopropylmalate ⇌ H2O + 2-Isopropylmaleate | inside | 4.2.1.33 | (BP1481 and BP1482) or BP1481 or (BP1356 and BP1481) | -
R04001__in: (2R,3S)-3-Isopropylmalate <=> 2-Isopropylmaleate + H2O | (2R,3S)-3-Isopropylmalate ⇌ H2O + 2-Isopropylmaleate | inside | 4.2.1.33 | (BP1481 and BP1482) or BP1481 or (BP1356 and BP1481) | -